Path2Models BMID000000142154: Thiamine metabolism
Organism: Chlamydia trachomatis L2b/Canada1
3 reactions and 5 genes.
The model assigns no subsystems; reactions are grouped by the KEGG pathway of their KEGG reaction, so a group may be only a fragment of its pathway. Arrows are two-way because the pipeline did not curate directions.

1. L-cysteine:[ThiI] sulfurtransferase (MNXR48815_i), EC 2.8.1.7
   L-cysteine zwitterion + [Enzyme]-cysteine <-> L-alanine zwitterion + [Enzyme]-S-sulfanylcysteine  (intracellular)
   Genes: L2BCAN1_00265 or L2BCAN1_00728 or L2BCAN1_00763

2. 1-Deoxy-D-xylulose-5-phosphate pyruvate-lyase (carboxylating) (MNXR1819_i), EC 2.2.1.7
   H(+) + pyruvate + D-glyceraldehyde 3-phosphate <-> CO(2) + 1-deoxy-D-xylulose 5-phosphate(2-)  (intracellular)
   Genes: L2BCAN1_00343 or MetaCyc_GJU4_350_MONOMER

3. 2-(2-carboxy-4-methylthiazol-5-yl)ethyl phosphate isomerase (MNXR19154_i), EC 5.3.99.10
   2-(2-carboxy-4-methylthiazol-5-yl)ethyl phosphate <-> (R,Z)- 2-(2-carboxy-4-methylthiazol-5(2H)-ylidene)ethyl phosphate  (intracellular)